Cofactor and Prosthetic Group Biosynthesis in an organism or community that the file does not name
Subsystem of ModelinRefCondition_glu5sa_c (bgoli/cbmpy-dev), a genome-scale metabolic model of an organism or community that the file does not name. It holds 67 reactions.
The model file names no subsystems; reactions are grouped by the subsystem or pathway that their identifiers have in BiGG, VMH, KEGG or MetaCyc, so a group may be only a fragment of its pathway.

1. thiamine kinase (TMK), EC 2.7.1.89
   ATP + Thiamin -> ADP + H+ + Thiamin monophosphate  (cytosol)

2. 4-amino-4-deoxychorismate synthase (ADCS), EC 2.6.1.85
   L-Glutamine + chorismate -> L-Glutamate + 4-amino-4-deoxychorismate  (cytosol)

3. 4-aminobenzoate synthase (ADCL), EC 4.1.3.38
   4-amino-4-deoxychorismate -> H+ + Pyruvate + 4-Aminobenzoate  (cytosol)

4. 1-deoxy-D-xylulose 5-phosphate synthase (DXPS), EC 2.2.1.7
   H+ + Pyruvate + Glyceraldehyde 3-phosphate -> CO2 + 1-deoxy-D-xylulose 5-phosphate  (cytosol)

5. thiazole phosphate synthesis (THZPSN)
   ATP + L-Cysteine + 1-deoxy-D-xylulose 5-phosphate + L-Tyrosine -> H+ + CO2 + H2O + Diphosphate + AMP + L-Alanine + 4-Hydroxy-benzyl alcohol + 4-Methyl-5-(2-phosphoethyl)-thiazole  (cytosol)

6. thiamine-phosphate diphosphorylase (TMPPP), EC 2.5.1.3
   H+ + 4-Methyl-5-(2-phosphoethyl)-thiazole + 2-Methyl-4-amino-5-hydroxymethylpyrimidine diphosphate -> Diphosphate + Thiamin monophosphate  (cytosol)

7. 8-amino-7-oxononanoate synthase (AOXSr), EC 2.3.1.47
   H+ + L-Alanine + Pimeloyl-CoA <-> CO2 + CoA + 8-Amino-7-oxononanoate  (cytosol)

8. Pyridoxine 5'-phosphate synthase (PDX5PS)
   NAD+ + 1-deoxy-D-xylulose 5-phosphate + O-Phospho-4-hydroxy-L-threonine -> H+ + NADH + CO2 + 2 H2O + Phosphate + Pyridoxine 5'-phosphate  (cytosol)

9. 1-deoxy-D-xylulose reductoisomerase (DXPRIi), EC 1.1.1.267
   H+ + NADPH + 1-deoxy-D-xylulose 5-phosphate -> NADP+ + 2-C-methyl-D-erythritol 4-phosphate  (cytosol)

10. 2-C-methyl-D-erythritol 4-phosphate cytidylyltransferase (MEPCT), EC 2.7.7.60
   H+ + CTP + 2-C-methyl-D-erythritol 4-phosphate -> Diphosphate + 4-(cytidine 5'-diphospho)-2-C-methyl-D-erythritol  (cytosol)

11. 4-(cytidine 5'-diphospho)-2-C-methyl-D-erythritol kinase (CDPMEK), EC 2.7.1.148
   ATP + 4-(cytidine 5'-diphospho)-2-C-methyl-D-erythritol -> ADP + H+ + 2-phospho-4-(cytidine 5'-diphospho)-2-C-methyl-D-erythritol  (cytosol)

12. 2-C-methyl-D-erythritol 2,4-cyclodiphosphate synthase (MECDPS), EC 4.6.1.12
   2-phospho-4-(cytidine 5'-diphospho)-2-C-methyl-D-erythritol -> CMP + 2-C-methyl-D-erythritol 2,4-cyclodiphosphate  (cytosol)

13. Glutamyl-tRNA synthetase (GLUTRS), EC 6.1.1, 6.1.1.17, 6.1.1.24
   ATP + L-Glutamate + tRNA (Glu) -> Diphosphate + AMP + L-Glutamyl-tRNA(Glu)  (cytosol)

14. glutamyl-tRNA reductase (GLUTRR), EC 1.2.1.70
   H+ + NADPH + L-Glutamyl-tRNA(Glu) -> NADP+ + L-Glutamate 1-semialdehyde + tRNA (Glu)  (cytosol)

15. gamma-glutamylcysteine synthetase (GLUCYS), EC 6.3.2.2
   ATP + L-Glutamate + L-Cysteine -> ADP + H+ + Phosphate + gamma-L-Glutamyl-L-cysteine  (cytosol)

16. glutathione synthetase (GTHS), EC 6.3.2.3
   ATP + Glycine + gamma-L-Glutamyl-L-cysteine -> ADP + H+ + Phosphate + Reduced glutathione  (cytosol)

17. dihydrofolate synthase (DHFS), EC 6.3.2.12, 6.3.2.17
   ATP + L-Glutamate + Dihydropteroate -> ADP + H+ + Phosphate + 7,8-Dihydrofolate  (cytosol)

18. dihydrofolate reductase (DHFR), EC 1.5.1.3
   H+ + NADPH + 7,8-Dihydrofolate <-> NADP+ + 5,6,7,8-Tetrahydrofolate  (cytosol)

19. aspartate 1-decarboxylase (ASP1DC), EC 4.1.1.11, 4.1.1.15
   H+ + L-Aspartate -> CO2 + beta-Alanine  (cytosol)

20. pantothenate synthase (PANTS), EC 6.3.2.1
   ATP + beta-Alanine + (R)-Pantoate -> H+ + Diphosphate + AMP + (R)-Pantothenate  (cytosol)

21. pantothenate kinase (PNTK), EC 2.7.1.33
   ATP + (R)-Pantothenate -> ADP + H+ + D-4'-Phosphopantothenate  (cytosol)

22. dephospho-CoA kinase (DPCOAK), EC 2.7.1.24
   ATP + Dephospho-CoA -> ADP + H+ + CoA  (cytosol)

23. isochorismate synthase (ICHORS), EC 5.4.4.2
   chorismate <-> Isochorismate  (cytosol)

24. 2-succinyl-6-hydroxy-2,4-cyclohexadiene 1-carboxylate synthase (SHCHCS2)
   Isochorismate + Succinate semialdehyde-thiamin diphosphate anion -> Pyruvate + Thiamine diphosphate + 2-Succinyl-6-hydroxy-2,4-cyclohexadiene-1-carboxylate  (cytosol)

25. O-succinylbenzoate-CoA synthase (SUCBZS), EC 4.2.1.113
   2-Succinyl-6-hydroxy-2,4-cyclohexadiene-1-carboxylate -> H2O + o-Succinylbenzoate  (cytosol)

26. o-succinylbenzoate-CoA ligase (SUCBZL), EC 6.2.1.26
   ATP + CoA + o-Succinylbenzoate -> Diphosphate + AMP + O-Succinylbenzoyl-CoA  (cytosol)

27. naphthoate synthase (NPHS), EC 4.1.3.36
   O-Succinylbenzoyl-CoA -> CoA + 1,4-Dihydroxy-2-naphthoate  (cytosol)

28. 2-oxoglutarate decarboxylase (OXGDC2), EC 4.1.1.71
   H+ + 2-Oxoglutarate + Thiamine diphosphate -> CO2 + Succinate semialdehyde-thiamin diphosphate anion  (cytosol)

29. nicotinamide-nucleotide adenylyltransferase (NMNAT), EC 2.7.7.1, 2.7.7.18
   ATP + H+ + NMN -> NAD+ + Diphosphate  (cytosol)

30. Biotin synthase (BTS4), EC 2.8.1.6
   S-Adenosyl-L-methionine + Dethiobiotin + Sulfur -> H+ + Biotin + 5'-Deoxyadenosine + L-Methionine  (cytosol)

31. isopentenyl-diphosphate D-isomerase (IPDDI), EC 5.3.3.2
   Isopentenyl diphosphate <-> Dimethylallyl diphosphate  (cytosol)

32. dimethylallyltranstransferase (DMATT), EC 2.5.1.1
   Dimethylallyl diphosphate + Isopentenyl diphosphate -> Diphosphate + Geranyl diphosphate  (cytosol)

33. geranyltranstransferase (GRTT), EC 2.5.1.10
   Isopentenyl diphosphate + Geranyl diphosphate -> Diphosphate + Farnesyl diphosphate  (cytosol)

34. Heme O synthase (HEMEOS), EC 2.5.1.-
   H2O + Protoheme + Farnesyl diphosphate -> Diphosphate + Heme O  (cytosol)

35. Heme A synthase (HEMEAS), EC 1.3
   H2O + Heme O -> 4 H+ + Heme A  (cytosol)

36. Adenosyl cobinamide phosphate guanyltransferase (ACBIPGT), EC 2.7.7.62
   H+ + Adenosyl cobinamide phosphate + GTP -> Adenosine-GDP-cobinamide + Diphosphate  (cytosol)

37. Adenosylcobalamin 5'-phosphate synthase (ADOCBLS), EC 2.7.8.26
   Adenosine-GDP-cobinamide + N1-(alpha-D-ribosyl)-5,6-dimethylbenzimidazole -> H+ + Adenosylcobalamin + GMP  (cytosol)

38. NAD nucleosidase (NADN), EC 3.2.2.5, 3.2.2.6, 3.5.1.-
   NAD+ + H2O -> H+ + ADPribose + Nicotinamide  (cytosol)

39. L-aspartate oxidase (ASPO6), EC 1.4.3.16
   O2 + L-Aspartate -> H+ + Hydrogen peroxide + Iminoaspartate  (cytosol)

40. quinolinate synthase (QULNS), EC 2.5.1.72
   Iminoaspartate + Dihydroxyacetone phosphate -> 2 H2O + Phosphate + Quinolinate  (cytosol)

41. nicotinate-nucleotide diphosphorylase (carboxylating) (NNDPR), EC 2.4.2.19
   2 H+ + 5-Phospho-alpha-D-ribose 1-diphosphate + Quinolinate -> CO2 + Diphosphate + Nicotinate D-ribonucleotide  (cytosol)

42. 5-amino-6-(5-phosphoribosylamino)uracil reductase (APRAUR), EC 1.1.1.193
   H+ + NADPH + 5-Amino-6-(5'-phosphoribosylamino)uracil -> NADP+ + 5-Amino-6-(5'-phosphoribitylamino)uracil  (cytosol)

43. pyrimidine phosphatase (PMDPHT), EC 3.1.3.-, 3.1.3.104
   H2O + 5-Amino-6-(5'-phosphoribitylamino)uracil -> Phosphate + 4-(1-D-Ribitylamino)-5-aminouracil  (cytosol)

44. riboflavin synthase (RBFSa), EC 2.5.1.78, 2.5.1.9
   3,4-dihydroxy-2-butanone 4-phosphate + 4-(1-D-Ribitylamino)-5-aminouracil -> 2 H2O + Phosphate + 6,7-Dimethyl-8-(1-D-ribityl)lumazine  (cytosol)

45. riboflavin synthase(b) (RBFSb), EC 2.5.1.9
   2 6,7-Dimethyl-8-(1-D-ribityl)lumazine -> Riboflavin + 4-(1-D-Ribitylamino)-5-aminouracil  (cytosol)

46. riboflavin kinase (RBFK), EC 2.7.1.26
   ATP + Riboflavin -> ADP + H+ + FMN  (cytosol)

47. FMN adenylyltransferase (FMNAT), EC 2.7.7.2
   ATP + H+ + FMN -> Diphosphate + FAD  (cytosol)

48. 3,4-Dihydroxy-2-butanone-4-phosphate synthase (DB4PS), EC 4.1.99.12
   D-Ribulose 5-phosphate -> H+ + 3,4-dihydroxy-2-butanone 4-phosphate + Formate  (cytosol)

49. phosphopantothenoylcysteine decarboxylase (PPCDC), EC 4.1.1.36
   H+ + N-((R)-4-Phosphopantothenoyl)-L-cysteine -> CO2 + Pantetheine 4'-phosphate  (cytosol)

50. 3-methyl-2-oxobutanoate hydroxymethyltransferase (MOHMT), EC 2.1.2.11
   H2O + 3-Methyl-2-oxobutanoate + 5,10-Methylenetetrahydrofolate -> 5,6,7,8-Tetrahydrofolate + 2-Dehydropantoate  (cytosol)

51. 2-dehydropantoate 2-reductase (DPR), EC 1.1.1.169
   H+ + NADPH + 2-Dehydropantoate -> NADP+ + (R)-Pantoate  (cytosol)

52. porphobilinogen synthase (PPBNGS), EC 4.2.1.24
   2 5-Amino-4-oxopentanoate -> H+ + 2 H2O + Porphobilinogen  (cytosol)

53. hydroxymethylbilane synthase (HMBS), EC 2.5.1.61, 4.3.1.8
   H2O + 4 Porphobilinogen -> 4 Ammonium + Hydroxymethylbilane  (cytosol)

54. uroporphyrinogen-III synthase (UPP3S), EC 4.2.1.75
   Hydroxymethylbilane -> H2O + Uroporphyrinogen III  (cytosol)

55. uroporphyrinogen methyltransferase (UPP3MT), EC 2.1.1.107
   2 S-Adenosyl-L-methionine + Uroporphyrinogen III -> H+ + 2 S-Adenosyl-L-homocysteine + dihydrosirohydrochlorin  (cytosol)

56. uroporphyrinogen decarboxylase (uroporphyrinogen III) (UPPDC1), EC 4.1.1.37
   4 H+ + Uroporphyrinogen III -> 4 CO2 + Coproporphyrinogen III  (cytosol)

57. coproporphyrinogen oxidase (O2 required) (CPPPGO), EC 1.3.3.3
   2 H+ + O2 + Coproporphyrinogen III -> 2 CO2 + 2 H2O + Protoporphyrinogen IX  (cytosol)

58. protoporphyrinogen oxidase (aerobic) (PPPGO), EC 1.3.3.4
   1.5 O2 + Protoporphyrinogen IX -> 3 H2O + Protoporphyrin  (cytosol)

59. Ferrochelatase (FCLT), EC 4.99.1.1
   Fe2+ + Protoporphyrin -> 2 H+ + Protoheme  (cytosol)

60. Oxygen Independent coproporphyrinogen-III oxidase (CPPPGO2), EC 1.3.98.3, 1.3.99.22
   2 S-Adenosyl-L-methionine + Coproporphyrinogen III -> 2 CO2 + 2 5'-Deoxyadenosine + 2 L-Methionine + Protoporphyrinogen IX  (cytosol)

61. pyridoxamine 5'-phosphate oxidase (PYAM5PO), EC 1.4.3.5
   O2 + H2O + Pyridoxamine 5'-phosphate -> Ammonium + Hydrogen peroxide + Pyridoxal 5'-phosphate  (cytosol)

62. Octaprenyl-hydroxybenzoate decarboxylase (OPHBDC), EC 4.1.1.98
   H+ + 3-Octaprenyl-4-hydroxybenzoate -> CO2 + 2-Octaprenylphenol  (cytosol)

63. NAD kinase (NADK), EC 2.7.1.23
   ATP + NAD+ -> ADP + H+ + NADP+  (cytosol)

64. adenosylcobyric acid synthase (glutamine-hydrolysing) (ADCYRS), EC 6.3.5.10
   4 ATP + 4 H2O + Adenosyl cobyrinate diamide + 4 L-Glutamine -> 4 ADP + 4 H+ + 4 Phosphate + 4 L-Glutamate + Adenosyl cobyrinate hexaamide, Adenosylcobyric acid  (cytosol)

65. GTP cyclohydrolase I (GTPCI), EC 3.5.4.16
   H2O + GTP -> H+ + Formate + 2-Amino-4-hydroxy-6-(erythro-1,2,3-trihydroxypropyl)dihydropteridine triphosphate  (cytosol)

66. Dihydroneopterin triphosphate pyrophosphatase (DNTPPA), EC 3.6.1.67
   H2O + 2-Amino-4-hydroxy-6-(erythro-1,2,3-trihydroxypropyl)dihydropteridine triphosphate -> H+ + Diphosphate + Dihydroneopterin monophosphate  (cytosol)

67. Dihydroneopterin monophosphate dephosphorylase (DNMPPA), EC 3.6.1, 3.6.1.-
   H2O + Dihydroneopterin monophosphate -> Phosphate + Dihydroneopterin  (cytosol)